A KEGG organism pathway
Organism: Bacillus sp. SB49 (Prokaryotes > Bacteria > Bacilli > Bacillus)
Projected from a reference pathway through KEGG orthologs, so not all of it need apply to this organism.

[Reactions]
- Succinate + Quinone => Fumarate + Hydroquinone. Quinone + Succinate <=> Hydroquinone + Fumarate (R02164, EC 1.3.5.1). Catalysed by succinate dehydrogenase flavoprotein subunit: sdhA (M662_12940); succinate dehydrogenase iron-sulfur subunit: sdhB (M662_12935); succinate dehydrogenase cytochrome b subunit: M662_12945.

[Other genes on the map]
- M662_03005: NAD(P)/FAD-dependent oxidoreductase [K03885; EC 1.6.5.9]
- M662_13810: NAD(P)/FAD-dependent oxidoreductase [K03885; EC 1.6.5.9]
- M662_10270: ubiquinol-cytochrome c reductase iron-sulfur subunit [K03886; EC 7.1.1.8]
- M662_10265: cytochrome b6 [K03887; EC 7.1.1.8]
- M662_10260: cytochrome [K03888; EC 7.1.1.8]

This pathway is Oxidative phosphorylation - Bacillus sp. SB49.
KEGG pathway basb00190
Class: Metabolism > Energy metabolism

[Modules complete in this genome]
- Cytochrome bc1 complex respiratory unit (M00151)
- Cytochrome c oxidase, prokaryotes (M00155)
- Cytochrome aa3-600 menaquinol oxidase (M00416)
- F-type ATPase, prokaryotes and chloroplasts (M00157)
